One subsystem of filtered-Reactions.tbl (DriesClose/Validation-PaRMMoSaHN), a genome-scale metabolic model of an organism or community that the file does not name: 20 reactions and 5 genes.

- NAD + Ethanol <=> H+ + NADH + Acetaldehyde in the cytosol. Ethanol:NAD+ oxidoreductase (EC 1.1.1.1), encoded by HFBJIN_01535.
- NAD + D-erythro-3-Methylmalate => CO2 + NADH + 2-Oxobutyrate in the cytosol. (2R,3S)-3-methylmalate:NAD+ oxidoreductase (EC 1.1.1.85), encoded by HFBJIN_01275.
- NAD + Glycerol <=> H+ + NADH + D-Glyceraldehyde in the cytosol. Glycerol:NAD+ oxidoreductase (EC 1.1.1.1), encoded by HFBJIN_01535 or HFBJIN_19080.
- NAD + Retinol <=> H+ + NADH + Retinal in the cytosol. Retinol:NAD+ oxidoreductase (EC 1.1.1.1), encoded by HFBJIN_01535.
- H+ + NADH + Propanal <=> NAD + Optal in the cytosol. Propane-1,3-diol:NAD+ 1-oxidoreductase (EC 1.1.1.1), encoded by HFBJIN_01535 or HFBJIN_10030 or HFBJIN_23140.
- NAD + 2-phenylethanol <=> H+ + NADH + alpha-Tolualdehyde in the cytosol. Phenylethylalcohol:NAD+ oxidoreductase (EC 1.1.1.1), encoded by HFBJIN_01535.
- NAD + Tyrosol <=> H+ + NADH + 4-Hydroxyphenylacetaldehyde in the cytosol. 4-Hydroxyphenylethanol:NAD+ oxidoreductase (EC 1.1.1.1), encoded by HFBJIN_01535.
- NAD + 3-Isopropylmalate <=> H+ + NADH + 2-isopropyl-3-oxosuccinate in the cytosol. 3-Isopropylmalate:NAD+ oxidoreductase (EC 1.1.1.85), encoded by HFBJIN_01275.
- NAD + 5beta-Cholestane-3alpha,7alpha,26-triol <=> H+ + NADH + 3alpha,7alpha-Dihydroxy-5beta-cholestan-26-al in the cytosol. rxn03282 (EC 1.1.1.1), encoded by HFBJIN_01535.
- NAD + 3,4-Dihydroxyphenylethyleneglycol <=> H+ + NADH + 3,4-Dihydroxymandelaldehyde in the cytosol. 3,4-Dihydroxyphenylethyleneglycol:NAD+ oxidoreductase (EC 1.1.1.1), encoded by HFBJIN_01535.
- NAD + Isoamyl alcohol <=> H+ + NADH + 3-Methylbutanal in the cytosol. 3-Methylbutanol:NAD(P) oxidoreductase (EC 1.1.1.1), encoded by HFBJIN_01535.
- NAD + 1-Naphthalenemethanol <=> H+ + NADH + 1-Naphthaldehyde in the cytosol. 1-hydroxymethylnaphthalene:NAD+ oxidoreductase (EC 1.1.1.1), encoded by HFBJIN_01535.
- NAD + (2-Naphthyl)methanol <=> H+ + NADH + 2-Naphthaldehyde in the cytosol. (2-naphthyl)methanol:NAD+ oxidoreductase (EC 1.1.1.1), encoded by HFBJIN_01535.
- H+ + NADH + Chloral hydrate => H2O + NAD + Trichloroethanol in the cytosol. Trichloroethanol:NAD+ oxidoreductase (EC 1.1.1.1), encoded by HFBJIN_01535.
- NAD + 3-Isopropylmalate => CO2 + NADH + 4MOP in the cytosol. 3-isopropylmalate dehydrogenase (EC 1.1.1.85), encoded by HFBJIN_01275.
- H+ + NADH + Aldophosphamide <=> NAD + Alcophosphamide in the cytosol. alcophosphamide:NAD+ oxidoreductase (EC 1.1.1.1), encoded by HFBJIN_01535.
- NAD + 2-Phenyl-1,3-propanediol monocarbamate <=> H+ + NADH + 3-Carbamoyl-2-phenylpropionaldehyde in the cytosol. 2-phenyl-1,3-propanediol monocarbamate:NAD+ oxidoreductase (EC 1.1.1.1), encoded by HFBJIN_01535.
- NAD + 4-Hydroxy-5-phenyltetrahydro-1,3-oxazin-2-one <=> H+ + NADH + 5-Phenyl-1,3-oxazinane-2,4-dione in the cytosol. 4-hydroxy-5-phenyltetrahydro-1,3-oxazin-2-one:NAD+ oxidoreductase (EC 1.1.1.1), encoded by HFBJIN_01535.
- NAD + trans-3-Chloro-2-propene-1-ol <=> H+ + NADH + 3-Chloroallyl aldehyde in the cytosol. trans-3-Chloro-2-propene-1-ol:NAD+ oxidoreductase (EC 1.1.1.1), encoded by HFBJIN_01535.
- NAD + cis-3-Chloro-2-propene-1-ol <=> H+ + NADH + cis-3-Chloroallyl aldehyde in the cytosol. cis-3-Chloro-2-propene-1-ol:NAD+ oxidoreductase (EC 1.1.1.1), encoded by HFBJIN_01535.

Subsystem: butanol and isobutanol biosynthesis (engineered)